Monobactam biosynthesis - Chlamydia trachomatis B/TZ1A828/OT
KEGG pathway ctz00261
Organism: Chlamydia trachomatis B/TZ1A828/OT (Prokaryotes > Bacteria > Chlamydiota > Chlamydia)
The steps and any description are KEGG's general ones. This genome's genes are matched to them by orthology.
Class: Metabolism > Biosynthesis of other secondary metabolites

Reactions:
- L-Aspartate => 4-Phospho-L-aspartate. ATP + L-Aspartate <=> ADP + 4-Phospho-L-aspartate (R00480, EC 2.7.2.4). Catalysed by aspartate kinase: lysC (CTB_3601).
- Pyruvate + L-Aspartate 4-semialdehyde => (2S,4S)-4-Hydroxy-2,3,4,5-tetrahydrodipicolinate. L-Aspartate 4-semialdehyde + Pyruvate <=> (2S,4S)-4-Hydroxy-2,3,4,5-tetrahydrodipicolinate + H2O (R10147, EC 4.3.3.7). Catalysed by 4-hydroxy-tetrahydrodipicolinate synthase: dapA (CTB_3591).
- (2S,4S)-4-Hydroxy-2,3,4,5-tetrahydrodipicolinate => 2,3,4,5-Tetrahydrodipicolinate. 2,3,4,5-Tetrahydrodipicolinate + NAD+ + H2O <=> (2S,4S)-4-Hydroxy-2,3,4,5-tetrahydrodipicolinate + NADH + H+ (R04198, EC 1.17.1.8). Catalysed by 4-hydroxy-tetrahydrodipicolinate reductase: dapB (CTB_3621).
- (2S,4S)-4-Hydroxy-2,3,4,5-tetrahydrodipicolinate => 2,3,4,5-Tetrahydrodipicolinate. 2,3,4,5-Tetrahydrodipicolinate + NADP+ + H2O <=> (2S,4S)-4-Hydroxy-2,3,4,5-tetrahydrodipicolinate + NADPH + H+ (R04199, EC 1.17.1.8). Catalysed by 4-hydroxy-tetrahydrodipicolinate reductase: dapB.

Other genes on the map:
- asd (CTB_3611): aspartate-semialdehyde dehydrogenase [K00133; EC 1.2.1.11]
